One subsystem of Path2Models BMID000000141913, a genome-scale metabolic model of Leuconostoc mesenteroides subsp. mesenteroides (strain ATCC 8293 / NCDO 523): 2 reactions and 1 gene.
The model assigns no subsystems; reactions are grouped by the KEGG pathway of their KEGG reaction, so a group may be only a fragment of its pathway. Arrows are two-way because the pipeline did not curate directions.

- 15(S)-HPETE(1-) + 2 glutathione ⇌ glutathione disulfide(2-) + H2O + 15(S)-HETE(1-) in the intracellular. Glutathione: 15-HPETE oxidoreductase (EC 1.11.1.9), encoded by LEUM_RS00040.
- 2 glutathione + 5(S)-HPTE ⇌ glutathione disulfide(2-) + H2O + 5-hydroxy-6E,8Z,11Z,14Z-icosatetraenoate in the intracellular. Glutathione: 5-HPETE oxidoreductase (EC 1.11.1.9), encoded by LEUM_RS00040.

Subsystem: Arachidonic acid metabolism